Lipids in an organism or community that the file does not name
Subsystem of EromaleaeSJ2008 (maureencarey/paradigm), a genome-scale metabolic model of an organism or community that the file does not name. It holds 3 reactions and 2 genes.
The model file names no subsystems; reactions are grouped by the subsystem or pathway that their identifiers have in BiGG, VMH, KEGG or MetaCyc, so a group may be only a fragment of its pathway.

- Acetyl-CoA + Decanoyl CoA -> 3-Oxododecanoyl-CoA + CoA in the cytosol. Acetyl CoA C acyltransferase  decanoyl CoA (EC 2.3.1.16), encoded by EROM_060890-t26_1-p1.
- Acetyl-CoA + Dodecanoyl CoA n C120CoA -> 3-Oxotetradecanoyl-CoA + CoA in the cytosol. Acetyl CoA C acyltransferase  dodecanoyl CoA, encoded by EROM_060890-t26_1-p1.
- 7 Isopentenyl diphosphate + Trans trans cis Geranylgeranyl pyrophosphate -> Di trans poly cis Undecaprenyl diphosphate + 7 Diphosphate in the cytosol. Di trans poly cis Decaprenyl diphosphateisopentenyl diphosphate undecaprenylcistransferase, encoded by EROM_091910-t26_1-p1.